AGORA2 Escherichia coli 97 0007: Cholesterol metabolism
Organism: Escherichia coli 97 0007
4 reactions and 5 genes.

- Dimethylallyl diphosphate + Isopentenyl diphosphate → Geranyl diphosphate + Diphosphate in the cytosol. Dimethylallyltranstransferase (EC 2.5.1.1), encoded by unknown genes and (WP_001047341.1 or BD66_RS06570) and (BD66_RS20700 or WP_000347215.1). Rhea 22411; KEGG R01658; MetaNetX MNXR97512.
- Geranyl diphosphate + Isopentenyl diphosphate → Farnesyl diphosphate + Diphosphate in the cytosol. Geranyltranstransferase (EC 2.5.1.10), encoded by unknown genes and (WP_001047341.1 or BD66_RS06570) and (WP_000347215.1 or BD66_RS20700)) or (WP_000347215.1 or BD66_RS20700). Rhea 19364; KEGG R02003; MetaNetX MNXR99634.
- Farnesyl diphosphate + Isopentenyl diphosphate → 2-trans,6-trans,10-trans-geranylgeranyl diphosphate(3-) + Diphosphate in the cytosol. Farnesyltranstransferase (EC 2.5.1.29), encoded by WP_001047341.1 or BD66_RS06570. MetaNetX MNXR55435.
- Farnesyl diphosphate + Isopentenyl diphosphate → Diphosphate + trans,trans,cis-Geranylgeranyl diphosphate in the cytosol. Farnesyltranstransferase (Trans, Trans, Cis-Geranylgeranyl Diphosphate-Generating) (EC 2.5.1.-), encoded by BD66_RS22035. MetaNetX MNXR99666.

Genes: WP_001047341.1, BD66_RS06570, BD66_RS20700, WP_000347215.1, BD66_RS22035